Cardiolipin Biosynthesis CL(a-13:0/i-13:0/i-17:0/i-20:0) (SMP0045787, PW046693)

Organism: Homo sapiens
Category: Disease

Description:
Cardiolipin (CL) is an important component of the inner mitochondrial membrane where it constitutes about 20% of the total lipid composition. It is essential for the optimal function of numerous enzymes that are involved in mitochondrial energy metabolism. (Wikipedia) Cardiolipin biosynthesis occurs mainly in the mitochondria, but there also exists an alternative synthesis route for CDP-diacylglycerol that takes place in the endoplasmic reticulum. This second route may supplement this pathway. All membrane-localized enzymes are coloured dark green in the image. First, dihydroxyacetone phosphate (or glycerone phosphate) from glycolysis is used by the cytosolic enzyme glycerol-3-phosphate dehydrogenase [NAD(+)] to synthesize sn-glycerol 3-phosphate. Second, the mitochondrial outer membrane enzyme glycerol-3-phosphate acyltransferase esterifies an acyl-group to the sn-1 position of sn-glycerol 3-phosphate to form 1-acyl-sn-glycerol 3-phosphate (lysophosphatidic acid or LPA). Third, the enzyme 1-acyl-sn-glycerol-3-phosphate acyltransferase converts LPA into phosphatidic acid (PA or 1,2-diacyl-sn-glycerol 3-phosphate) by esterifying an acyl-group to the sn-2 position of the glycerol backbone. PA is then transferred to the inner mitochondrial membrane to continue cardiolipin synthesis. Fourth, magnesium-dependent phosphatidate cytidylyltransferase catalyzes the conversion of PA into CDP-diacylglycerol. Fifth, CDP-diacylglycerol--glycerol-3-phosphate 3-phosphatidyltransferase synthesizes phosphatidylglycerophosphate (PGP). Sixth, phosphatidylglycerophosphatase and protein-tyrosine phosphatase dephosphorylates PGP to form phosphatidylglycerol (PG). Last, cardiolipin synthase catalyzes the synthesis of cardiolipin by transferring a phosphatidyl group from a second CDP-diacylglycerol to PG. It requires a divalent metal cation cofactor. Newly synthesized cardiolipins undergo remodeling, a process carried out by the enzyme tafazzin. A mutated tafazzin gene disrupts this post-synthetic remodeling and causes Barth syndrome (BTHS), an X-linked human disease (PMID: 16973164). BTHS patients seem to lack acyl specificity and consequently, many potential cardiolipin species can exist (PMID: 16226238).

Steps:
1. NADH + Dihydroxyacetone phosphate + Hydrogen Ion => NAD + Glycerol 3-phosphate; enzyme: Glycerol-3-phosphate dehydrogenase [NAD(+)], cytoplasmic (GPD1)
2. Anteisotridecanoyl-CoA + Glycerol 3-phosphate => Coenzyme A + LPA(a-13:0/0:0); enzyme: Glycerol-3-phosphate acyltransferase 1, mitochondrial (GPAM)
3. LPA(a-13:0/0:0) + Isotridecanoyl-CoA => Coenzyme A + PA(a-13:0/i-13:0); enzyme: 1-acyl-sn-glycerol-3-phosphate acyltransferase epsilon (AGPAT5)
4. Cytidine triphosphate + PA(a-13:0/i-13:0) => CDP-DG(a-13:0/i-13:0) + Pyrophosphate; enzyme: Phosphatidate cytidylyltransferase 2 (CDS2); EC 2.7.7.41
5. CDP-DG(a-13:0/i-13:0) + Glycerol 3-phosphate => Cytidine monophosphate + PGP(a-13:0/i-13:0); enzyme: CDP-diacylglycerol--glycerol-3-phosphate 3-phosphatidyltransferase, mitochondrial (PGS1); EC 2.7.8.5
6. PGP(a-13:0/i-13:0) + Water => PG(a-13:0/i-13:0) + Phosphate; enzyme: Phosphatidylglycerophosphatase and protein-tyrosine phosphatase 1 (PTPMT1)
7. PG(a-13:0/i-13:0) + CDP-DG(i-17:0/i-20:0) => Cytidine monophosphate + CL(a-13:0/i-13:0/i-17:0/i-20:0); enzyme: Cardiolipin synthase (CRLS1)

Linked pathways:
Glycolysis via Dihydroxyacetone phosphate

Proteins:
Phosphatidate cytidylyltransferase 2 (CDS2, O95674); Cardiolipin synthase (CRLS1, Q9UJA2); CDP-diacylglycerol--glycerol-3-phosphate 3-phosphatidyltransferase, mitochondrial (PGS1, Q32NB8); Glycerol-3-phosphate acyltransferase 1, mitochondrial (GPAM, Q9HCL2); Glycerol-3-phosphate dehydrogenase [NAD(+)], cytoplasmic (GPD1, P21695); Phosphatidylglycerophosphatase and protein-tyrosine phosphatase 1 (PTPMT1, Q8WUK0); 1-acyl-sn-glycerol-3-phosphate acyltransferase epsilon (AGPAT5, Q9NUQ2)

Metabolites:
Anteisotridecanoyl-CoA; CDP-DG(a-13:0/i-13:0); CDP-DG(i-17:0/i-20:0); CL(a-13:0/i-13:0/i-17:0/i-20:0); Coenzyme A; Cytidine monophosphate; Cytidine triphosphate; Dihydroxyacetone phosphate; Glycerol 3-phosphate; Hydrogen Ion; Isotridecanoyl-CoA; LPA(a-13:0/0:0); NAD; NADH; PA(a-13:0/i-13:0); PG(a-13:0/i-13:0); PGP(a-13:0/i-13:0); Phosphate; Pyrophosphate; Water

References:
PMID 16678169, PMID 21173190, PMID 22409430, PMID 18238778, PMID 16460752, PMID 24549054, PMID 7772607, PMID 14702039, PMID 17974005